AGORA2 Ruminococcus torques ATCC 27756: Phenylalanine metabolism
Organism: Ruminococcus torques ATCC 27756
11 reactions and 14 genes.

1. 3-deoxy-D-arabino-heptulosonate 7-phosphate synthetase (DDPA), EC 4.1.2.15
   D-Erythrose 4-phosphate + H2O + Phosphoenolpyruvate => 2-Dehydro-3-deoxy-D-arabino-heptonate 7-phosphate + phosphate  (cytosol)
   Genes: 411460.6.peg.1136 and 411460.6.peg.1217

2. 3-dehydroquinate synthase (DHQS), EC 4.2.3.4
   2-Dehydro-3-deoxy-D-arabino-heptonate 7-phosphate => 3-Dehydroquinate + phosphate  (cytosol)
   Genes: 411460.6.peg.1216

3. 3-dehydroquinate dehydratase, irreversible (DHQTi), EC 4.2.1.10
   3-Dehydroquinate => 3-Dehydroshikimate + H2O  (cytosol)
   Genes: 411460.6.peg.1357

4. shikimate dehydrogenase (SHK3Dr), EC 1.1.1.25
   3-Dehydroshikimate + H+ + NADPH <=> NADP+ + Shikimate  (cytosol)
   Genes: 411460.6.peg.2142

5. shikimate kinase (SHKK), EC 2.7.1.71
   ATP + Shikimate => ADP + H+ + Shikimate 5-phosphate  (cytosol)
   Genes: 411460.6.1516_10_1.peg or 411460.6.2200_1.peg

6. 3-phosphoshikimate 1-carboxyvinyltransferase (PSCVT), EC 2.5.1.19
   Phosphoenolpyruvate + Shikimate 5-phosphate <=> 5-O-(1-Carboxyvinyl)-3-phosphoshikimate + phosphate  (cytosol)
   Genes: 411460.6.1066.peg

7. chorismate synthase (CHORS), EC 4.2.3.5
   5-O-(1-Carboxyvinyl)-3-phosphoshikimate => chorismate + phosphate  (cytosol)
   Genes: 411460.6.1174_9.peg

8. chorismate mutase (CHORM), EC 5.4.99.5
   chorismate => Prephenate  (cytosol)
   Genes: 411460.6.1132_10_13.peg or 411460.6.1516_10_1.peg

9. L-arogenate:2-oxoglutarate aminotransferase (LARGNAT), EC 2.6.1.57
   L-Arogenate + Oxaloacetate <=> L-aspartate + Prephenate  (cytosol)
   Genes: 411460.6.2547_21.peg or 411460.6.791_16_21.peg or 411460.6.791_16_21.peg or 411460.6.792_20.peg or 411460.6.866_21.peg

10. prephenate dehydratase (PPNDH), EC 4.2.1.51
   H+ + Prephenate => CO2 + H2O + keto-phenylpyruvate  (cytosol)
   Genes: 411460.6.1132_10_13.peg

11. Phenylalanine Transaminase (PHETA1), EC 2.6.1.1, 2.6.1.42, 2.6.1.5, 2.6.1.57, 2.6.1.58, 2.6.1.9
   2-Oxoglutarate + L-phenylalanine <=> L-glutamate + keto-phenylpyruvate  (cytosol)
   Genes: 411460.6.2547_21.peg or 411460.6.791_16_21.peg or 411460.6.791_16_21.peg or 411460.6.792_20.peg or 411460.6.866_21.peg

Genes: 411460.6.1132_10_13.peg, 411460.6.1516_10_1.peg, 411460.6.1174_9.peg, 411460.6.peg.1136, 411460.6.peg.1217, 411460.6.peg.1216, 411460.6.peg.1357, 411460.6.2547_21.peg, 411460.6.791_16_21.peg, 411460.6.792_20.peg, 411460.6.866_21.peg, 411460.6.1066.peg, 411460.6.peg.2142, 411460.6.2200_1.peg